EMBL GEMs Lactobacillus versmoldensis DSM 14857 KCTC 3814, a genome-scale metabolic model of Lactobacillus versmoldensis DSM 14857 KCTC 3814: subsystems with one or two reactions
The model file names no subsystems; reactions are grouped by the subsystem or pathway that their identifiers have in BiGG, VMH, KEGG or MetaCyc, so a group may be only a fragment of its pathway.

- H+ + NADH + 3-Hydroxypropanal ⇌ NAD+ + 1,3-Propanediol in the cytosol. 1,3-propanediol dehydrogenase (EC 1.1.1.202), encoded by WP_010625253.1.
Subsystem: Central Metabolism

- 2-Oxoglutarate + H+ + Isochorismate → 2-Succinyl-6-hydroxy-2,4-cyclohexadiene-1-carboxylate + CO2 + Pyruvate in the cytosol. 2 succinyl 6 hydroxy 2 4 cyclohexadiene 1 carboxylate synthase (EC 2.2.1.9, 2.5.1.64, 4.1.1.71), encoded by WP_081483517.1.
Subsystem: Ubiquinone and other terpenoid-quinone biosynthesis

- CoA + 3-Oxoadipyl-CoA → Acetyl-CoA + Succinyl-CoA in the cytosol. 3-oxoadipyl-CoA thiolase (EC 2.3.1.174), encoded by WP_010624352.1.
Subsystem: Benzoate degradation

- (S)-2-Acetolactate + H+ → CO2 + R Acetoin in the cytosol. Acetolactate decarboxylase (EC 4.1.1.5), encoded by WP_010625067.1.
Subsystem: Carbohydrate Metabolism

- Acetyl phosphate + H2O → Acetate + H+ + Phosphate in the cytosol. Acylphosphatase (2) (EC 3.6.1.7), encoded by WP_010623705.1.
Subsystem: Pyruvate Met

- AMP + Inorganic triphosphate ⇌ ADP + Diphosphate in the cytosol. Adenylate kinase (Inorganic triphosphate) (EC 2.7.4.3), encoded by WP_010624904.1.
- ATP + Ammonium + UTP → ADP + CTP + 2 H+ + Phosphate in the cytosol. CTP synthase  NH3 (EC 6.3.4.2), encoded by WP_010624975.1.
Subsystem: Nucleotide Metabolism

- DAMP + DATP ⇌ 2 DADP in the cytosol. Adenylate kinase (d form), encoded by WP_010624904.1.
Subsystem: Nucleotides

- 5-amino-1-(5-phospho-D-ribosyl)imidazole + ATP + CO2 + H2O → 5-amino-1-(5-phospho-D-ribosyl)imidazole-4-carboxylate + ADP + 2 H+ + Phosphate in the cytosol. Phosphoribosylaminoimidazole carboxylase  ATP dependent, encoded by WP_010623642.1 and WP_010623643.1.
Subsystem: Purine metabolism (De novo)

- NAD+ + Dihydrolipoamide → H+ + NADH + Lipoamide in the cytosol. Pyruvate dehydrogenase (dihydrolipoamide dehydrogenase) reversible (EC 1.8.1.4), encoded by WP_010623826.1.
- 2-Oxoglutarate + H+ + Lipoamide ⇌ CO2 + S Succinyldihydrolipoamide in the cytosol. Oxoglutarate dehydrogenase (lipoamide) (EC 1.2.4.2), no gene assigned.
Subsystem: TCA cycle

- H+ + NADH + Propanal ⇌ NAD+ + 1-Propanol in the cytosol. Alcohol dehydrogenase Propanal (EC 1.1.1.202), encoded by WP_010624088.1.
- CoA + NAD+ + Propanal ⇌ H+ + NADH + Propanoyl-CoA in the cytosol. Methylmalonate-semialdehyde dehydrogenase (propanol) (EC 1.2.1.87), encoded by WP_010624089.1.
Subsystem: 1 2 Propanediol Catabolism

- Formaldehyde + H2O + NAD+ → Formate + 2 H+ + NADH in the cytosol. Aldehyde dehydrogenase  formaldehyde  NAD (EC 1.2.1.46), encoded by WP_010624565.1.
Subsystem: Redox Metabolism

- Dihydroxyacetone phosphate → Methylglyoxal + Phosphate in the cytosol. Methylglyoxal synthase (EC 4.2.3.3), encoded by WP_010624386.1 (can also be spontaneous).
- H+ + Methylglyoxal + NADPH → Acetol + NADP+ in the cytosol. Aldose reductase (methylglyoxal) (EC 1.1.1.-), encoded by WP_010624573.1 or WP_010624631.1 or WP_010625216.1 or WP_040521400.1.
Subsystem: Methylglyoxal Metabolism

- 2-Demethylmenaquinone 8 + S-Adenosyl-L-methionine + H+ → S-Adenosyl-L-homocysteine + Menaquinol 8 in the cytosol. S-adenosylmethione:2-demthylmenaquinone methyltransferase (menaquinone 8), no gene assigned.
Subsystem: Ubiquinone Biosynthesis

- Chorismate + Ammonium → Anthranilate + H+ + H2O + Pyruvate in the cytosol. Anthranilate synthase 2 (EC 4.1.3.27), encoded by WP_010625226.1 and WP_010625227.1.
Subsystem: Phenylalanine, tyrosine and tryptophan biosynthesis

- ATP [cytosol] + H2O [cytosol] + L-Arginine [extracellular space] → ADP [cytosol] + L-Arginine [cytosol] + H+ [cytosol] + Phosphate [cytosol]. L-arginine transport via ABC system (EC 3.6.3.21), encoded by WP_010624331.1 and WP_010625006.1 and WP_010625008.1.
- ATP [cytosol] + H2O [cytosol] + L-Lysine [extracellular space] → ADP [cytosol] + H+ [cytosol] + L-Lysine [cytosol] + Phosphate [cytosol]. L-lysine transport via ABC system (EC 3.6.3.21), encoded by WP_010624422.1.
Subsystem: ATP-driven transport

- NAD+ + Benzyl alcohol ⇌ H+ + NADH + Benzaldehyde in the cytosol. Benzyl alcohol dehydrogenase (EC 1.1.1.90), encoded by WP_010623443.1.
- H2O + NAD+ + Benzaldehyde → 2 H+ + NADH + Benzoate in the cytosol. Benzaldehyde dehydrogenase (EC 1.2.1.29), no gene assigned.
Subsystem: Aromatic Compound degradation

- H2O + Choline sulfate → Choline + H+ + Sulfate in the cytosol. CHOLINE-SULFATASE-RXN (EC 3.1.6.6), no gene assigned.
Subsystem: Alternate Carbon and Nitrogen source, Amines and Polyamines Metabolism

- ATP + Deoxyadenosine → ADP + DAMP + H+ in the cytosol. Deoxyadenosine kinase (EC 2.7.1.76), encoded by WP_040521474.1.
- ATP + Deoxyguanosine → ADP + DGMP + H+ in the cytosol. Deoxyguanosine kinase (EC 2.7.1.113, 2.7.1.145, 2.7.1.74), no gene assigned.
Subsystem: Purine metabolism

- Dihydroneopterin → Glycolaldehyde + 2 Amino 4 hydroxy 6 hydroxymethyl 7 8 dihydropteridine in the cytosol. Dihydroneopterin aldolase, encoded by WP_010624706.1 or WP_010624707.1.
Subsystem: Folate biosynthesis

- (S)-Dihydroorotate + Menaquinone 6 ⇌ Orotate + Menaquinol 6 in the cytosol. DHORD3 (EC 1.3.3.1), encoded by WP_010623792.1.
Subsystem: UTP/CTP de novo Synthesis

- GTP + 3 H2O → Formate + 2 H+ + Diphosphate + 2 5 Diamino 6 hydroxy 4 5 phosphoribosylamino pyrimidine in the cytosol. GTP cyclohydrolase II, encoded by WP_010625368.1.
- H+ + H2O + 2 5 Diamino 6 hydroxy 4 5 phosphoribosylamino pyrimidine → 5-Amino-6-(5'-phosphoribosylamino)uracil + Ammonium in the cytosol. Diaminohydroxyphosphoribosylaminopyrimidine deaminase, encoded by WP_010625370.1.
Subsystem: Riboflavin metabolism

- Farnesyl diphosphate + 7 Isopentenyl diphosphate → 7 Diphosphate + All trans Decaprenyl diphosphate in the cytosol. Decaprenyl synthase (EC 2.5.1.91), no gene assigned.
- Isopentenyl diphosphate + All trans Decaprenyl diphosphate → Diphosphate + Undecaprenyl diphosphate in the cytosol. Undecaprenyl-diphosphate synthase, encoded by WP_029508101.1.
Subsystem: Polyprenyl Metabolism

- ATP + CoA + Tetradecanoate (n-C14:0) → AMP + Diphosphate + Tetradecanoyl-CoA (n-C14:0CoA) in the cytosol. Fatty acid  CoA ligase  tetradecanoate, encoded by WP_010625096.1.
Subsystem: Fatty Acid Degradation

- FADH2 + Menaquinone 6 → FAD + Menaquinol 6 in the cytosol. FADOX, no gene assigned.
Subsystem: Respiratory chain

- 2 Fe3+ [extracellular space] + Ubiquinol [cytosol] → 2 Fe2+ [extracellular space] + 2 H+ [extracellular space] + Ubiquinone [cytosol]. Quinon:iron(III) oxidoreductase, no gene assigned.
Subsystem: Energy Metabolism

- Alpha-D-Galactose 1-phosphate + H+ + UTP ⇌ Diphosphate + UDPgalactose in the cytosol. Galactose 1 phosphate uridylyltransferase (EC 2.7.7.64), encoded by WP_010624636.1.
- H2O + Raffinose → D-Galactose + Sucrose in the cytosol. Raffinose galactohydrolase (EC 3.2.1.22), encoded by WP_010624642.1.
Subsystem: Galactose metabolism

- Glycine + H+ + Lipoylprotein → CO2 + S Aminomethyldihydrolipoylprotein in the cytosol. Glycine-cleavage complex (EC 1.4.4.2), no gene assigned.
Subsystem: Glycine, serine and threonine metabolism

- 5,6,7,8-Tetrahydrofolate + S Aminomethyldihydrolipoylprotein → 5,10-Methylenetetrahydrofolate + Ammonium + Dihydrolipolprotein in the cytosol. Glycine cleavage complex (EC 2.1.2.10), no gene assigned.
Subsystem: One carbon pool by folate

- ATP + L-Glutamate + Ammonium → ADP + L-Glutamine + H+ + Phosphate in the cytosol. Glutamine synthetase (EC 6.3.1.2), encoded by WP_029508085.1.
- L-Glutamate + H2O + NADP+ ⇌ 2-Oxoglutarate + H+ + NADPH + Ammonium in the cytosol. Glutamate dehydrogenase (NADP) (EC 1.4.1.4), encoded by WP_010624166.1.
Subsystem: Glutamate metabolism

- 3 H2O + Beta-1,3/1,4-glucan (Barley, n=4, Glc beta1->3,4 Glc) → 4 D-Glucose in the cytosol. Glucan hydrolysis by beta-1,4- and beta-1,3 glucosidase, encoded by WP_010624122.1.
- 5 H2O + Beta-1,3/1,4-glucan (Barley, n=6, Glc beta1->3,4 Glc) → 6 D-Glucose in the cytosol. Glucan hydrolysis by beta-1,4- and beta-1,3 glucosidase, encoded by WP_010624122.1.
Subsystem: Glucan Metabolism

- 4-Aminobutanoate [cytosol] + L-Glutamate [extracellular space] ⇌ L-Glutamate [cytosol] + 4-Aminobutanoate [extracellular space]. 4-aminobutyrate/glutamate antiport, encoded by WP_050901048.1.
Subsystem: Putative Transporters

- ATP + (R)-Glycerate → 3-Phospho-D-glycerate + ADP + H+ in the cytosol. Glycerate kinase (EC 2.7.1.31), encoded by WP_010625429.1.
Subsystem: Glyoxylate Metabolism

- Glycolate + O2 → Glyoxylate + Hydrogen peroxide in the cytosol. Glycolate oxidase (EC 1.1.3.15), encoded by WP_010625325.1.
- Glyoxylate + L-Serine ⇌ Glycine + Hydroxypyruvate in the cytosol. Serine-glyoxilate aminotransferase (EC 2.6.1.45), no gene assigned.
Subsystem: Glyoxylate and dicarboxylate metabolism

- 2 Reduced glutathione + Hydrogen peroxide → Oxidized glutathione + 2 H2O in the cytosol. Glutathione peridoxase (EC 1.11.1.9), encoded by WP_010625080.1.
Subsystem: Glutathione metabolism

- H2O + Laminaribiose → 2 D-Glucose in the cytosol. Laminaribiase, encoded by WP_010624122.1.
Subsystem: Laminarine Metabolism

- FADH2 + H+ + 5,10-Methylenetetrahydrofolate → 5-Methyltetrahydrofolate + FAD in the cytosol. 5,10-methylenetetrahydrofolate reductase (FADH2) (EC 1.7.99.5), no gene assigned.
- D-4'-Phosphopantothenate + CTP + L-Cysteine → N-((R)-4-Phosphopantothenoyl)-L-cysteine + CDP + H+ + Phosphate in the cytosol. Phosphopantothenate-cysteine ligase (EC 6.3.2.5), encoded by WP_010624126.1.
Subsystem: Vitamins and Cofactor Biosynthesis

- H+ + Nicotinate + 5-Phospho-alpha-D-ribose 1-diphosphate → Nicotinate D-ribonucleotide + Diphosphate in the cytosol. NAPRTase (EC 2.4.2.11), encoded by WP_010624408.1.
Subsystem: Nicotinate and nicotinamide metabolism

- H2O + NMN → Phosphate + N Ribosylnicotinamide C11H15N2O5 in the cytosol. Nicotinamide ribonucleotide phosphohydrolase (EC 3.1.3.5), no gene assigned.
Subsystem: NAD Metabolism

- NADPH + 2 Nitric oxide + 2 O2 → H+ + NADP+ + 2 Nitrate in the cytosol. Nitric oxide dioxygenase (EC 1.14.12.17), no gene assigned.
- Menaquinol 8 [cytosol] + 2 Nitric oxide [periplasm] → Menaquinone 8 [cytosol] + H2O [periplasm] + Nitrous oxide [periplasm]. Nitric Oxide reductase (cytochrome b) periplasmic, encoded by WP_010625032.1.
Subsystem: Nitrogen metabolism

- ATP + H2O → ADP + H+ + Phosphate in the cytosol. Nucleoside-triphosphatase (ATP) (EC 3.6.4.9), encoded by WP_010623610.1 or WP_010623664.1 or WP_010624938.1.
- ATP + H2O → ADP + H+ + Phosphate in the cytosol. ATP maintenance requirement (EC 3.6.1.15, 3.6.1.3, 3.6.1.5), spontaneous (no gene).
Subsystem: Biomass and maintenance functions

- Glyceraldehyde 3-phosphate + L-Glutamine + Alpha-D-Ribose 5-phosphate → L-Glutamate + H+ + 3 H2O + Phosphate + Pyridoxal 5'-phosphate in the cytosol. Pyridoxal-5-phosphate synthase, no gene assigned.
- N2-Acetyl-L-ornithine + L-Glutamate ⇌ N-Acetyl-L-glutamate + Ornithine in the cytosol. Ornithine transacetylase (EC 2.3.1.35), encoded by WP_010625361.1 or WP_056938056.1.
Subsystem: Amino Acid Metabolism

- ATP + Diphosphate → ADP + Inorganic triphosphate in the cytosol. Polyphosphate kinase, encoded by WP_010624003.1.
Subsystem: Respiration

- 2 Hydrogen peroxide + Pyridoxamine → 2 H2O + Ammonium + 0.5 O2 + Pyridoxal in the cytosol. Pyridoxal oxidase (EC 1.4.3.5), no gene assigned.
Subsystem: Pyridoxine Metabolism

- H2O + Raffinose → D-Fructose + Melibiose in the cytosol. Raffinose hydrolyzing enzyme (EC 3.2.1.26), encoded by WP_010624053.1.
Subsystem: Raffinose Metabolism

- H2O + Raffinose → D-Fructose + Melibiose in the periplasm. Raffinose hydrolase (EC 3.2.1.26), encoded by WP_010624053.1.
Subsystem: Alternate Carbon source

- H+ [extracellular space] + Ribitol [extracellular space] → H+ [cytosol] + Ribitol [cytosol]. Ribitol transport in via proton symporter, no gene assigned.
- NAD+ + Ribitol ⇌ H+ + NADH + D-Ribulose in the cytosol. Ribitol dehydrogenase (EC 1.1.1.56), encoded by WP_010623494.1 or WP_010625544.1.
Subsystem: Pentose and glucuronate interconversions

- H+ [extracellular space] + D-Sorbitol [extracellular space] → H+ [cytosol] + D-Sorbitol [cytosol]. D sorbitol transport in via proton symport, encoded by WP_010624746.1.
Subsystem: Secondary transporters

- D-Fructose 6-phosphate + UDPglucose → H+ + Sucrose 6-phosphate + UDP in the cytosol. Sucrose phosphate synthase (EC 2.4.1.14), no gene assigned.
Subsystem: Glycogen and sucrose metabolism

- Hydrogen peroxide + Reduced thioredoxin → 2 H2O + Oxidized thioredoxin in the cytosol. Hydrogen peroxide reductase (thioredoxin) (EC 1.11.1.16), encoded by (WP_010624432.1 and WP_010624796.1) or (WP_010624432.1 and WP_040521385.1).
Subsystem: Cofactor and Prosthetic Group Metabolism

- H2O + Thiamin → 4-Amino-5-hydroxymethyl-2-methylpyrimidine + 4-Methyl-5-(2-hydroxyethyl)-thiazole + H+ in the cytosol. Thiaminase (EC 3.5.99.2), encoded by WP_010625340.1.
Subsystem: Thiamine metabolism

- H2O + UDP-N-acetyl-D-glucosamine → N-Acetyl-D-mannosamine + H+ + UDP in the cytosol. UDP-N-acetyl-D-glucosamine 2-epimerase (Hydrolysis) (EC 5.1.3.7), encoded by WP_056938088.1.
Subsystem: Aminosugar metabolism

- 2 H2O + Xylotriose ⇌ 3 D-Xylose in the cytosol. Exo-xylosidase, encoded by WP_010624122.1.
- H2O + Xylobiose ⇌ 2 D-Xylose in the cytosol. Exo-xylosidase, encoded by WP_010624122.1.
Subsystem: Xylan Metabolism